The Consensus Genome-Scale Metabolic Model of Yeast (hongzhonglu/digital_cell_course): Beta-alanine metabolism
Organism: Saccharomyces cerevisiae S288C
4 reactions and 3 genes.

1. aldehyde dehydrogenase (3-aminopropanal, NAD) (r_0172), EC 1.2.1.3
   3-aminopropanal + H2O + NAD -> beta-alanine + 2 H+ + NADH  (cytoplasm)
   Genes: HFD1 or ALD3 or ALD2
   Evidence: PMID 12586697

2. beta-alanine:2-oxoglutarate aminotransferase (r_4572), EC 2.6.1.19, 2.6.1.55
   2-oxoglutarate + beta-alanine <-> L-glutamate + 3-oxopropanoate  (cytoplasm)
   Note: metabolites observed in metabolomics data (PR #156)

3. 3-Oxopropanoate:NAD+ oxidoreductase (decarboxylating, CoA-acetylating) (r_4573), EC 1.2.1.-, 1.2.1.18, 1.2.1.27
   CoA + NAD + 3-oxopropanoate -> acetyl-CoA + CO2 + NADH  (cytoplasm)
   Note: metabolites observed in metabolomics data (PR #156)

4. 3-Oxopropanoate:NADP+ oxidoreductase (decarboxylating, CoA-acetylating) (r_4574), EC 1.2.1.-, 1.2.1.18
   CoA + NADP(+) + 3-oxopropanoate -> acetyl-CoA + CO2 + NADPH  (cytoplasm)
   Note: metabolites observed in metabolomics data (PR #156)

Genes: HFD1, ALD3, ALD2